Path2Models BMID000000141025: Streptomycin biosynthesis
Organism: Buchnera aphidicola subsp. Cinara cedri (strain Cc)
1 reaction and 1 gene.
The model assigns no subsystems; reactions are grouped by the KEGG pathway of their KEGG reaction, so a group may be only a fragment of its pathway. Arrows are two-way because the pipeline did not curate directions.

- H2O + 1D-myo-inositol 3-phosphate(2-) <=> myo-inositol + phosphate in the intracellular. 1D-myo-Inositol 3-phosphate phosphohydrolase (EC 3.1.3.25), encoded by BCc_175. KEGG R01187.